One subsystem of agita_genomic (mishakula-group/Dechloromonas_agitata_GSM), a genome-scale metabolic model of an organism or community that the file does not name: 35 reactions and 10 genes.

1. NAD+ phosphohydrolase, EC 3.6.1.9, 3.6.1.12, 3.6.1.65
   H2O-c0 + NAD-c0 → 2 H+-c0 + AMP-c0 + Nicotinamide ribonucleotide-c0  (cytosol)
   Genes: NZ_KI912532_1_2679680_2680441 or NZ_KI912532_1_3502391_3501948 or NZ_KI912532_1_676148_675546

2. ATP:5-hydroxymethyldeoxycytidylate phosphotransferase, EC 2.7.4.12, 2.7.4.13, 2.7.4.9
   ADP-c0 + 2'-Deoxy-5-hydroxymethylcytidine-5'-diphosphate ⇌ H+-c0 + ATP-c0 + 5-Hydroxymethyldeoxycytidylate  (cytosol)
   Genes: NZ_KI912532_1_1263520_1264131 or NZ_KI912532_1_2754428_2753820

3. ATP:2'-deoxy-5-hydroxymethylcytidine-5'-diphosphate phosphotransferase, EC 2.7.4.6
   ATP-c0 + 2'-Deoxy-5-hydroxymethylcytidine-5'-diphosphate ⇌ ADP-c0 + 2'-Deoxy-5-hydroxymethylcytidine-5'-triphosphate  (cytosol)
   Genes: NZ_KI912532_1_2132336_2132755

4. ATP:UDP phosphotransferase, EC 2.7.4.6
   ATP-c0 + UDP-c0 ⇌ ADP-c0 + UTP-c0  (cytosol)
   Genes: NZ_KI912532_1_2132336_2132755

5. ATP:GDP phosphotransferase, EC 2.7.4.6
   ATP-c0 + GDP-c0 ⇌ ADP-c0 + GTP-c0  (cytosol)
   Genes: NZ_KI912532_1_2132336_2132755

6. ATP:nucleoside-diphosphate phosphotransferase, EC 2.7.4.6
   ATP-c0 + NDP ⇌ ADP-c0 + NTP  (cytosol)
   Genes: NZ_KI912532_1_2132336_2132755

7. ATP:CDP phosphotransferase, EC 2.7.4.6
   ATP-c0 + CDP-c0 ⇌ ADP-c0 + CTP-c0  (cytosol)
   Genes: NZ_KI912532_1_2132336_2132755

8. ATP:IDP phosphotransferase, EC 2.7.4.6
   ATP-c0 + IDP-c0 ⇌ ADP-c0 + ITP-c0  (cytosol)
   Genes: NZ_KI912532_1_2132336_2132755

9. ATP:dADP phosphotransferase, EC 2.7.4.6
   ATP-c0 + dADP-c0 ⇌ ADP-c0 + dATP-c0  (cytosol)
   Genes: NZ_KI912532_1_2132336_2132755

10. ATP:dGDP phosphotransferase, EC 2.7.4.6
   ATP-c0 + dGDP-c0 ⇌ ADP-c0 + dGTP-c0  (cytosol)
   Genes: NZ_KI912532_1_2132336_2132755

11. ATP:dGMP phosphotransferase, EC 2.7.4.8
   H+-c0 + ATP-c0 + dGMP-c0 ⇌ ADP-c0 + dGDP-c0  (cytosol)
   Genes: NZ_KI912532_1_1263526_1264131 or NZ_KI912532_1_2754428_2753820

12. ATP:dTDP phosphotransferase, EC 2.7.4.6
   ATP-c0 + dTDP-c0 ⇌ ADP-c0 + TTP-c0  (cytosol)
   Genes: NZ_KI912532_1_2132336_2132755

13. ATP:dTMP phosphotransferase, EC 2.7.4.12, 2.7.4.13, 2.7.4.9
   H+-c0 + ATP-c0 + dTMP-c0 ⇌ ADP-c0 + dTDP-c0  (cytosol)
   Genes: NZ_KI912532_1_1263520_1264131 or NZ_KI912532_1_2754428_2753820

14. ATP:dUMP phosphotransferase, EC 2.7.4.12, 2.7.4.13, 2.7.4.9
   H+-c0 + ATP-c0 + dUMP-c0 ⇌ ADP-c0 + dUDP-c0  (cytosol)
   Genes: NZ_KI912532_1_2754428_2753820

15. ATP:dCDP phosphotransferase, EC 2.7.4.6
   ATP-c0 + dCDP-c0 ⇌ ADP-c0 + dCTP-c0  (cytosol)
   Genes: NZ_KI912532_1_2132336_2132755

16. ATP:dUDP phosphotransferase, EC 2.7.4.6
   ATP-c0 + dUDP-c0 ⇌ ADP-c0 + dUTP-c0  (cytosol)
   Genes: NZ_KI912532_1_2132336_2132755

17. ATP:dIDP phosphotransferase, EC 2.7.4.6
   ATP-c0 + dIDP-c0 ⇌ ADP-c0 + dITP-c0  (cytosol)
   Genes: NZ_KI912532_1_2132336_2132755

18. ATP:deoxynucleoside-phosphate phosphotransferase, EC 2.7.4.12, 2.7.4.13, 2.7.4.9
   ATP-c0 + Deoxynucleoside phosphate ⇌ ADP-c0 + Deoxynucleoside diphosphate  (cytosol)
   Genes: NZ_KI912532_1_1263520_1264131 or NZ_KI912532_1_2754428_2753820 or NZ_KI912532_1_3307739_3307098

19. 2'-Deoxyinosine-5'-triphosphate pyrophosphohydrolase, EC 3.6.1.9, 3.6.1.12, 3.6.1.65
   H2O-c0 + dITP-c0 → PPi-c0 + 2 H+-c0 + dIMP-c0  (cytosol)
   Genes: NZ_KI912532_1_3502391_3501948 or NZ_KI912532_1_676148_675546

20. CTP aminohydrolase, EC 3.5.4.13
   H2O-c0 + H+-c0 + CTP-c0 → NH3-c0 + UTP-c0  (cytosol)
   Genes: NZ_KI912532_1_1496847_1497407

21. Uridine triphosphate pyrophosphohydrolase, EC 3.6.1.9, 3.6.1.12, 3.6.1.65
   H2O-c0 + UTP-c0 → PPi-c0 + 2 H+-c0 + UMP-c0  (cytosol)
   Genes: NZ_KI912532_1_3502391_3501948 or NZ_KI912532_1_676148_675546

22. dCTP aminohydrolase, EC 3.5.4.13
   H2O-c0 + H+-c0 + dCTP-c0 → NH3-c0 + dUTP-c0  (cytosol)
   Genes: NZ_KI912532_1_1496847_1497407

23. dUTP nucleotidohydrolase, EC 3.6.1.9, 3.6.1.12, 3.6.1.65
   H2O-c0 + dUTP-c0 → PPi-c0 + 2 H+-c0 + dUMP-c0  (cytosol)
   Genes: NZ_KI912532_1_3502391_3501948 or NZ_KI912532_1_676148_675546

24. 5,10-Methylenetetrahydrofolate:dUMP C-methyltransferase, EC 2.1.1.45
   5-10-Methylenetetrahydrofolate + dUMP-c0 → Dihydrofolate-c0 + dTMP-c0  (cytosol)
   Genes: NZ_KI912532_1_1518972_1518181

25. TMDSf, EC 2.1.1.45
   5-10-Methylenetetrahydrofolate + dUMP-c0 + FMNH2-c0 ⇌ H+-c0 + FMN-c0 + Tetrahydrofolate + dTMP-c0  (cytosol)
   Genes: NZ_KI912532_1_1518972_1518181

26. 2'-Deoxyguanosine 5'-triphosphate diphosphohydrolase, EC 3.6.1.9, 3.6.1.12, 3.6.1.65
   H2O-c0 + dGTP-c0 → PPi-c0 + 2 H+-c0 + dGMP-c0  (cytosol)
   Genes: NZ_KI912532_1_3502391_3501948 or NZ_KI912532_1_676148_675546

27. Inosine 5'-triphosphate pyrophosphohydrolase, EC 3.6.1.9, 3.6.1.12, 3.6.1.65
   H2O-c0 + ITP-c0 → PPi-c0 + 2 H+-c0 + IMP-c0  (cytosol)
   Genes: NZ_KI912532_1_3502391_3501948 or NZ_KI912532_1_676148_675546

28. GTP diphosphohydrolase (diphosphate-forming), EC 3.6.1.9, 3.6.1.12, 3.6.1.65
   H2O-c0 + GTP-c0 → PPi-c0 + 2 H+-c0 + GMP-c0  (cytosol)
   Genes: NZ_KI912532_1_3502391_3501948 or NZ_KI912532_1_676148_675546

29. FAD nucleotidohydrolase, EC 3.6.1.9, 3.6.1.12, 3.6.1.65
   H2O-c0 + FAD-c0 → 2 H+-c0 + AMP-c0 + FMN-c0  (cytosol)
   Genes: NZ_KI912532_1_3502391_3501948 or NZ_KI912532_1_676148_675546

30. UDP-glucose glucophosphohydrolase, EC 3.6.1.9, 3.6.1.12, 3.6.1.65
   H2O-c0 + UDP-glucose-c0 → 2 H+-c0 + UMP-c0 + Glucose-1-phosphate-c0  (cytosol)
   Genes: NZ_KI912532_1_3502391_3501948 or NZ_KI912532_1_676148_675546

31. 3'-phosphoadenylyl-sulfate sulfohydrolase, EC 3.6.1.9, 3.6.1.12, 3.6.1.65
   H2O-c0 + 3-phosphoadenylylsulfate-c0 → 2 H+-c0 + Adenosine 3-5-bisphosphate-c0 + Sulfate-c0  (cytosol)
   Genes: NZ_KI912532_1_3502391_3501948 or NZ_KI912532_1_676148_675546

32. XTP pyrophosphohydrolase, EC 3.6.1.9, 3.6.1.12, 3.6.1.65
   H2O-c0 + XTP-c0 → PPi-c0 + 2 H+-c0 + XMP-c0  (cytosol)
   Genes: NZ_KI912532_1_3502391_3501948 or NZ_KI912532_1_676148_675546

33. Deamino-NAD+ nucleotidohydrolase, EC 3.6.1.9, 3.6.1.12, 3.6.1.65
   H2O-c0 + Deamido-NAD-c0 → 2 H+-c0 + AMP-c0 + Nicotinate ribonucleotide-c0  (cytosol)
   Genes: NZ_KI912532_1_2679680_2680441 or NZ_KI912532_1_3502391_3501948 or NZ_KI912532_1_676148_675546

34. Dephospho-CoA nucleotidohydrolase, EC 3.6.1.9, 3.6.1.12, 3.6.1.65
   H2O-c0 + Dephospho-CoA-c0 → 2 H+-c0 + AMP-c0 + Phosphopantetheine-c0  (cytosol)
   Genes: NZ_KI912532_1_3502391_3501948 or NZ_KI912532_1_676148_675546

35. inosine triphosphate pyrophosphatase, EC 3.6.1.9, 3.6.1.12, 3.6.1.65
   H2O-c0 + 6-Thioinosine-5'-triphosphate → PPi-c0 + H+-c0 + 6-Thioinosine 5'-monophosphate-c0  (cytosol)
   Genes: NZ_KI912532_1_3502391_3501948 or NZ_KI912532_1_676148_675546

Subsystem: pyrimidine deoxyribonucleotides de novo biosynthesis II